One subsystem of AU1 (SystemsBioinformatics/pub-data), a genome-scale metabolic model of Lactiplantibacillus plantarum WCFS1: 3 reactions and 4 genes.

- Sedoheptulose 7-phosphate => D-Glycero-D-manno-heptose 7-phosphate in the cytosol. Sedoheptulose 7-phosphate isomerase (EC 5.3.1.28), encoded by lp_3559.
- H+ + D-Glycero-D-manno-heptose 1-phosphate + ATP C10H12N5O13P3 => Diphosphate + ADP-D-glycero-D-manno-heptose in the cytosol. D-glycero-D-manno-hepose 1-phosphate adenyltransferase (EC 2.7.7.70), encoded by lp_0267.
- ADP-D-glycero-D-manno-heptose => ADP-L-glycero-D-manno-heptose in the cytosol. ADP-D-glycero-D-manno-heptose epimerase (EC 5.1.3.20), encoded by (lp_2105) or (lp_1200).

Genes: lp_3559, lp_0267, lp_2105, lp_1200

Subsystem: map00540